Reactions with no subsystem in Lactobacillus acidophilus (part 1 of 2)
Subsystem of Lactobacillus acidophilus La-14 (Tjmoutinho/Lactobacillus), a genome-scale metabolic model of Lactobacillus acidophilus. It holds 252 reactions and 188 genes.

1. N-Acyl-L-aspartate amidohydrolase (rxn00390_c), EC 3.5.1.15
   H2O + N-Acyl-L-aspartate <=> L-Aspartate + Carboxylic acid  (cytosol)
   Genes: 1314884_._3_._peg_._1363

2. aminopeptidase (rxn12637_c), EC 3.4.13.18
   H2O + gly-asp-L <=> Glycine + L-Aspartate  (cytosol)
   Genes: 1314884_._3_._peg_._600 or 1314884_._3_._peg_._1279

3. Gly-Phe aminopeptidase (rxn12846_c), EC 3.4.11.2
   H2O + Gly-Phe <=> Glycine + L-Phenylalanine  (cytosol)
   Genes: 1314884_._3_._peg_._600 or 1314884_._3_._peg_._1279

4. aminopeptidase (rxn12641_c), EC 3.4.13.18
   H2O + L-alanylglycine <=> Glycine + L-Alanine  (cytosol)
   Genes: 1314884_._3_._peg_._600 or 1314884_._3_._peg_._1279

5. Gly-Try aminopeptidase (rxn12847_c), EC 3.4.11.2
   H2O + Gly-Tyr <=> Glycine + L-Tyrosine  (cytosol)
   Genes: 1314884_._3_._peg_._600 or 1314884_._3_._peg_._1279

6. aminopeptidase (rxn12646_c), EC 3.4.13.18
   H2O + Gly-Gln <=> Glycine + L-Glutamine  (cytosol)
   Genes: 1314884_._3_._peg_._600 or 1314884_._3_._peg_._1279

7. Gly-Cys aminopeptidase (rxn12844_c), EC 3.4.11.2
   H2O + Gly-Cys <=> Glycine + L-Cysteine  (cytosol)
   Genes: 1314884_._3_._peg_._600 or 1314884_._3_._peg_._1279

8. methionyl aminopeptidase (rxn12634_c)
   H2O + gly-glu-L <=> L-Glutamate + Glycine  (cytosol)
   Genes: 1314884_._3_._peg_._600 or 1314884_._3_._peg_._1279

9. 10-Formyltetrahydrofolate:L-glutamate ligase (ADP-forming) (rxn01210_c), EC 6.3.2.12, 6.3.2.17
   ATP + L-Glutamate + 10-Formyltetrahydrofolate => ADP + Phosphate + H+ + 10-Formyl-THF-L-glutamate  (cytosol)
   Genes: 1314884_._3_._peg_._764 and 1314884_._3_._peg_._764

10. methionyl aminopeptidase (rxn12640_c)
   H2O + ala-L-glu-L <=> L-Glutamate + L-Alanine  (cytosol)
   Genes: 1314884_._3_._peg_._600 or 1314884_._3_._peg_._1279

11. 4-Hydroxy-L-glutamate:2-oxoglutarate aminotransferase (rxn02339_c), EC 2.6.1.23
   2-Oxoglutarate + 4-Hydroxy-L-glutamate <=> L-Glutamate + 4-Hydroxy-2-oxoglutarate  (cytosol)
   Genes: 1314884_._3_._peg_._712 or 1314884_._3_._peg_._713

12. ATP:L-glutamate 1-phosphotransferase (rxn00181_c), EC 2.7.2.13
   ATP + L-Glutamate + H+ <=> ADP + L-Glutamyl 1-phosphate  (cytosol)
   Genes: 1314884_._3_._peg_._674

13. GramPositiveBiomass auto biomass (bio1)
   41.2914 ATP + 0.00793966 NAD + 0.00793966 NADP + 0.00793966 CoA + 0.00793966 FAD + 0.00793966 Pyridoxal phosphate + 0.00793966 S-Adenosyl-L-methionine + 0.261005 L-Glutamate + 0.00793966 Heme + 0.00793966 Mn2+ + 0.409331 Glycine + 0.00793966 Zn2+ + 0.267561 L-Alanine + 0.0424026 GTP + 0.323695 L-Lysine + 0.148326 L-Aspartate + 0.00793966 GSH + 0.00793966 Sulfate + 0.193398 L-Arginine + 0.0261242 CTP + 0.261005 L-Glutamine + 0.216753 L-Serine + 0.00793966 TPP + 0.00793966 Cu2+ + 0.113498 L-Methionine + 0.0282247 UTP + 0.00793966 Ca2+ + 0.0544956 L-Tryptophan + 0.176189 L-Phenylalanine + 41.257 H+ + 0.11104 L-Tyrosine + 0.056954 L-Cysteine + 0.00793966 Tetrahydrofolate + 0.00793966 Cl- + 0.34746 L-Leucine + 0.0175511 dATP + 0.00793966 Putrescine + 0.0819482 L-Histidine + 0.161028 L-Proline + 0.148326 L-Asparagine + 0.00793966 Co2+ + 0.307716 L-Valine + 0.186842 L-Threonine + 0.00793966 Calomide + 0.00793966 10-Formyltetrahydrofolate + 0.00793966 K+ + 0.00793966 Riboflavin + 0.00932654 dGTP + 0.00793966 Mg + 0.00793966 Spermidine + 0.270429 L-Isoleucine + 0.00793966 5-Methyltetrahydrofolate + 0.00932654 dCTP + 0.0175511 TTP + 0.00793966 Siroheme + 0.00180606 Bactoprenyl diphosphate + 0.00793966 Fe2+ + 0.00793966 fe3 + 0.00180606 tcam + 0.00793966 ACP + 0.00793966 2-Demethylmenaquinone 8 + 0.00793966 Menaquinone 8 + 0.00858713 phosphatidylethanolamine dioctadecanoyl + 0.00858713 Phosphatidylglycerol dioctadecanoyl + 0.00793966 Ubiquinone-8 + 0.00180606 Peptidoglycan polymer (n subunits) + 0.00180606 glycerol teichoic acid (n=45), linked, unsubstituted + 0.00180606 glycerol teichoic acid (n=45), linked, D-ala substituted + 0.00180606 glycerol teichoic acid (n=45), linked, glucose substituted + 0.00858713 Diisoheptadecanoylphosphatidylethanolamine + 0.00858713 Dianteisoheptadecanoylphosphatidylethanolamine + 0.00858713 Diisoheptadecanoylphosphatidylglycerol + 0.00858713 Dianteisoheptadecanoylphosphatidylglycerol + 0.00180606 Stearoyllipoteichoic acid (n=24), linked, unsubstituted + 0.00180606 Isoheptadecanoyllipoteichoic acid (n=24), linked, unsubstituted + 0.00180606 Anteisoheptadecanoyllipoteichoic acid (n=24), linked, unsubstituted + 0.00180606 Stearoyllipoteichoic acid (n=24), linked, glucose substituted + 0.00180606 Isoheptadecanoyllipoteichoic acid (n=24), linked, glucose substituted + 0.00180606 Anteisoheptadecanoyllipoteichoic acid (n=24), linked, glucose substituted + 0.00180606 Stearoyllipoteichoic acid (n=24), linked, N-acetyl-D-glucosamine + 0.00180606 Isoheptadecanoyllipoteichoic acid (n=24), linked, N-acetyl-D-glucosamine + 0.00180606 Anteisoheptadecanoyllipoteichoic acid (n=24), linked, N-acetyl-D-glucosamine + 0.00180606 Stearoyllipoteichoic acid (n=24), linked, D-alanine substituted + 0.00180606 Isoheptadecanoyllipoteichoic acid (n=24), linked, D-alanine substituted + 0.00180606 Anteisoheptadecanoyllipoteichoic acid (n=24), linked, D-alanine substituted + 0.00858713 Stearoylcardiolipin (B. subtilis) + 0.00858713 Isoheptadecanoylcardiolipin (B. subtilis) + 0.00858713 Anteisoheptadecanoylcardiolipin (B. subtilis) + Protein biosynthesis + DNA replication + RNA transcription => 45.354 H2O + 41.257 ADP + 41.2491 Phosphate + 0.184902 PPi + 0.00793966 Dimethylbenzimidazole + 0.00793966 Cobinamide + Biomass + 0.00793966 apo-ACP + 0.00722423 Peptidoglycan polymer (n-1 subunits)  (cytosol)

14. Peptidoglycan subunit synthesis (rxn10199_c)
   Undecaprenyl-diphospho-N-acetylmuramoyl--N-acetylglucosamine-L-ala-D-glu-meso-2-6-diaminopimeloyl-D-ala-D-ala + Peptidoglycan polymer (n-1 subunits) <=> Bactoprenyl diphosphate + Peptidoglycan polymer (n subunits)  (cytosol)
   Genes: 1314884_._3_._peg_._1114 or 1314884_._3_._peg_._1527

15. Teichoic acid (unsubstituted) export (rxn10194_c), EC 3.6.3.40
   Prenol-45n teichoic acid + Peptidoglycan polymer (n-1 subunits) => H+ + Undecaprenylphosphate + glycerol teichoic acid (n=45), linked, unsubstituted  (cytosol)

16. Teichoic acid (glucose substituted) export (rxn10195_c), EC 3.6.3.40
   Prenol-45n teichoic acid-glucose substituted + Peptidoglycan polymer (n-1 subunits) => H+ + Undecaprenylphosphate + glycerol teichoic acid (n=45), linked, glucose substituted  (cytosol)

17. Teichoic acid (D-alanine substituted) export (rxn10196_c), EC 3.6.3.40
   Prenol-45n teichoic acid-alanine substituted + Peptidoglycan polymer (n-1 subunits) => H+ + Undecaprenylphosphate + glycerol teichoic acid (n=45), linked, D-ala substituted  (cytosol)

18. methionyl aminopeptidase (rxn12644_c)
   H2O + ala-L-Thr-L <=> L-Alanine + L-Threonine  (cytosol)
   Genes: 1314884_._3_._peg_._600 or 1314884_._3_._peg_._1279

19. aminopeptidase (rxn12639_c), EC 3.4.13.18
   H2O + Ala-Gln <=> L-Alanine + L-Glutamine  (cytosol)
   Genes: 1314884_._3_._peg_._600 or 1314884_._3_._peg_._1279

20. aminopeptidase (rxn12633_c), EC 3.4.13.18
   H2O + ala-L-asp-L <=> L-Alanine + L-Aspartate  (cytosol)
   Genes: 1314884_._3_._peg_._600 or 1314884_._3_._peg_._1279

21. aminopeptidase (rxn12642_c), EC 3.4.13.18
   H2O + Ala-His <=> L-Alanine + L-Histidine  (cytosol)
   Genes: 1314884_._3_._peg_._600 or 1314884_._3_._peg_._1279

22. methionyl aminopeptidase (rxn12636_c)
   H2O + H+ + met-L-ala-L <=> L-Alanine + L-Methionine  (cytosol)
   Genes: 1314884_._3_._peg_._600 or 1314884_._3_._peg_._1279

23. aminopeptidase (rxn12635_c), EC 3.4.13.18
   H2O + Gly-Met <=> Glycine + L-Methionine  (cytosol)
   Genes: 1314884_._3_._peg_._600 or 1314884_._3_._peg_._1279

24. Gly-Leu aminopeptidase (rxn12845_c), EC 3.4.11.2
   H2O + Gly-Leu <=> Glycine + L-Leucine  (cytosol)
   Genes: 1314884_._3_._peg_._600 or 1314884_._3_._peg_._1279

25. Glycodeoxycholate amidohydrolase (rxn03094_c), EC 3.5.1.24
   H2O + Glycodeoxycholate <=> Glycine + Deoxycholate  (cytosol)
   Genes: 1314884_._3_._peg_._508

26. methionyl aminopeptidase (rxn12645_c)
   H2O + gly-asn-L <=> Glycine + L-Asparagine  (cytosol)
   Genes: 1314884_._3_._peg_._600 or 1314884_._3_._peg_._1279

27. Taurodeoxycholate amidohydrolase (rxn03095_c), EC 3.5.1.24
   H2O + Taurodeoxycholate <=> Taurine + Deoxycholate  (cytosol)
   Genes: 1314884_._3_._peg_._508

28. thiazole phosphate synthesis (rxn09310_c)
   ATP + L-Tyrosine + L-Cysteine + 1-deoxy-D-xylulose5-phosphate => H2O + CO2 + PPi + AMP + L-Alanine + 2 H+ + 4-Methyl-5--2-phosphoethyl-thiazole + 4-Hydroxy-benzylalcohol  (cytosol)
   Genes: 1314884_._3_._peg_._1131

29. O-Acylcarnitine acylhydrolase (rxn06062_c), EC 3.1.1.28
   H2O + O-Acylcarnitine <=> Carboxylic acid + H+ + Carnitine  (cytosol)
   Genes: 1314884_._3_._peg_._629

30. rxn07056 (rxn07056_c), EC 3.5.1.1, 3.5.1.12, 3.5.1.19
   H2O + Amide <=> NH3 + Carboxylic acid  (cytosol)
   Genes: 1314884_._3_._peg_._1036 or 1314884_._3_._peg_._859

31. isohexadecanoyl-lipoteichoic acid synthesis (n=24), linked, unsubstituted (rxn10297_c), EC 2.7.8.12
   24 CDPglycerol + Diglucosyl-1,2 diisohexadecanoylglycerol <=> 24 CMP + 24 H+ + Isohexadecanoyllipoteichoic acid (n=24), linked, unsubstituted  (cytosol)
   Genes: 1314884_._3_._peg_._504

32. isohexadecanoyl-lipoteichoic acid synthesis (n=24), unlinked, D-alanine substituted (rxn10324_c)
   24 ATP + 24 D-Alanine + Isohexadecanoyllipoteichoic acid (n=24), linked, unsubstituted => 24 PPi + 24 AMP + 48 H+ + Isohexadecanoyllipoteichoic acid (n=24), linked, D-alanine substituted  (cytosol)
   Genes: 1314884_._3_._peg_._1848

33. isohexadecanoyl-lipoteichoic acid synthesis (n=24), linked, glucose substituted (rxn10306_c), EC 2.4.1.52
   24 UDP-glucose + Isohexadecanoyllipoteichoic acid (n=24), linked, unsubstituted <=> 24 UDP + Isohexadecanoyllipoteichoic acid (n=24), linked, glucose substituted  (cytosol)
   Genes: 1314884_._3_._peg_._500

34. DNA replication (rxn13783_c)
   => DNA replication  (cytosol)
   Genes: (1314884_._3_._peg_._1586 or 1314884_._3_._peg_._916) and 1314884_._3_._peg_._1 and 1314884_._3_._peg_._1080 and 1314884_._3_._peg_._1081 and 1314884_._3_._peg_._1243 and 1314884_._3_._peg_._1266 and 1314884_._3_._peg_._1480 and 1314884_._3_._peg_._2 and 1314884_._3_._peg_._362 and 1314884_._3_._peg_._369 and 1314884_._3_._peg_._5 and 1314884_._3_._peg_._509 and 1314884_._3_._peg_._6 and 1314884_._3_._peg_._8 and 1314884_._3_._peg_._809 and 1314884_._3_._peg_._922 and 1314884_._3_._peg_._923 and 1314884_._3_._peg_._930 and 1314884_._3_._peg_._941

35. ATP:D-ribose-5-phosphate 1-phosphotransferase (rxn00771_c), EC 2.7.1.18
   ATP + H+ + ribose-5-phosphate <=> ADP + Ribose 1,5-bisphosphate  (cytosol)
   Genes: 1314884_._3_._peg_._735

36. isohexadecanoyl-phosphatidate cytidylyltransferase (rxn10225_c), EC 2.7.7.41
   CTP + 1,2-diisohexadecanoyl-sn-glycerol 3-phosphate <=> PPi + H+ + CDP-1,2-diisohexadecanoylglycerol  (cytosol)
   Genes: 1314884_._3_._peg_._1212

37. isohexadecanoyl-CDPdiacylglycerol:sn-glycerol-3-phosphate 3-phosphatidyltransferase (rxn10264_c), EC 2.7.8.5
   Glycerol-3-phosphate + CDP-1,2-diisohexadecanoylglycerol <=> CMP + Diisohexadecanoylphosphatidylglycerophosphate  (cytosol)
   Genes: 1314884_._3_._peg_._640

38. rxn03463 (rxn03463_c), EC 2.4.99.8
   CMP-N-acetylneuraminate + GT1a <=> CMP + H+ + GQ1  (cytosol)
   Genes: 1314884_._3_._peg_._1272

39. Acylneuraminyl hydrolase (rxn03465_c), EC 3.2.1.18
   Neu5Ac + GT1b <=> H2O + GQ1  (cytosol)
   Genes: 1314884_._3_._peg_._852

40. Lactose galactohydrolase (rxn00816_c), EC 3.2.1.108, 3.2.1.23
   H2O + LACT <=> D-Glucose + Galactose  (cytosol)
   Genes: 1314884_._3_._peg_._1404 or (1314884_._3_._peg_._1305 or 1314884_._3_._peg_._1400) or 1314884_._3_._peg_._1405 or (1314884_._3_._peg_._1305 or 1314884_._3_._peg_._1400)

41. Maltodextrin glucosidase (maltopentaose) (rxn08934_c)
   H2O + Maltopentaose <=> D-Glucose + Maltotetraose  (cytosol)
   Genes: 1314884_._3_._peg_._1800

42. Maltodextrin glucosidase (maltohexaose) (rxn08935_c)
   H2O + Maltohexaose <=> D-Glucose + Maltopentaose  (cytosol)
   Genes: 1314884_._3_._peg_._1800

43. Maltodextrin glucosidase (maltotetraose) (rxn08933_c)
   H2O + Maltotetraose <=> D-Glucose + Amylotriose  (cytosol)
   Genes: 1314884_._3_._peg_._1800

44. D-glucose aldose-ketose-isomerase (rxn00223_c), EC 5.3.1.5
   D-Glucose <=> D-Fructose  (cytosol)
   Genes: 1314884_._3_._peg_._722

45. ATP:D-fructose 6-phosphotransferase (rxn00547_c), EC 2.7.1.1, 2.7.1.4
   ATP + D-Fructose <=> ADP + H+ + D-fructose-6-phosphate  (cytosol)
   Genes: 1314884_._3_._peg_._15

46. ITP:D-fructose-6-phosphate 1-phosphotransferase (rxn00557_c), EC 2.7.1.11
   ITP + D-fructose-6-phosphate <=> H+ + IDP + D-fructose-1,6-bisphosphate  (cytosol)
   Genes: 1314884_._3_._peg_._1874 or 1314884_._3_._peg_._1875

47. UTP:D-fructose-6-phosphate 1-phosphotransferase (rxn00556_c), EC 2.7.1.11
   UTP + D-fructose-6-phosphate <=> UDP + H+ + D-fructose-1,6-bisphosphate  (cytosol)
   Genes: 1314884_._3_._peg_._1874 or 1314884_._3_._peg_._1875

48. ADP:D-fructose-6-phosphate 1-phosphotransferase (rxn04043_c), EC 2.7.1.146
   ADP + D-fructose-6-phosphate <=> AMP + 2 H+ + D-fructose-1,6-bisphosphate  (cytosol)
   Genes: 1314884_._3_._peg_._1423 or 1314884_._3_._peg_._565

49. CTP:D-fructose-6-phosphate 1-phosphotransferase (rxn00554_c), EC 2.7.1.11
   CTP + D-fructose-6-phosphate <=> H+ + CDP + D-fructose-1,6-bisphosphate  (cytosol)
   Genes: 1314884_._3_._peg_._1874 or 1314884_._3_._peg_._1875

50. D-mannose-6-phosphate aldose-ketose-isomerase (rxn00559_c), EC 5.3.1.8
   D-mannose-6-phosphate <=> D-fructose-6-phosphate  (cytosol)
   Genes: 1314884_._3_._peg_._714

51. D-glucose-6-phosphate aldose-ketose-isomerase (rxn00558_c), EC 5.3.1.9
   D-glucose-6-phosphate <=> D-fructose-6-phosphate  (cytosol)
   Genes: 1314884_._3_._peg_._722

52. Maltodextrin glucosidase (maltoheptaose) (rxn08936_c)
   H2O + Maltoheptaose <=> D-Glucose + Maltohexaose  (cytosol)
   Genes: 1314884_._3_._peg_._1800

53. beta-glucosidase (methyl-alpha-D-glucoside) (rxn09978_c), EC 3.2.1.21
   H2O + alpha-Methyl-D-glucoside <=> D-Glucose + Methanol  (cytosol)
   Genes: 1314884_._3_._peg_._852

54. beta-glucosidase (rxn09979_c), EC 3.2.1.21
   H2O + beta-Methylglucoside <=> D-Glucose + Methanol  (cytosol)
   Genes: 1314884_._3_._peg_._852

55. Gal-beta1->3GalNAc-beta1->4Gal-beta1->4Glc-beta1->1'Cer galactohydrolase (rxn03462_c), EC 3.2.1.23
   H2O + GA1 <=> Galactose + GA2  (cytosol)
   Genes: 1314884_._3_._peg_._1305 or 1314884_._3_._peg_._1400

56. rxn06752 (rxn06752_c), EC 3.2.1.18
   H2O + GM2 <=> Neu5Ac + GA2  (cytosol)
   Genes: 1314884_._3_._peg_._852

57. rxn06394 (rxn06394_c), EC 3.2.1.18
   Neu5Ac + LacCer <=> H2O + GM3  (cytosol)
   Genes: 1314884_._3_._peg_._852

58. rxn03467 (rxn03467_c), EC 3.2.1.18
   H2O + GT1b <=> Neu5Ac + GD1b  (cytosol)
   Genes: 1314884_._3_._peg_._852

59. rxn06760 (rxn06760_c), EC 3.2.1.18
   Neu5Ac + GM1 <=> H2O + GD1a  (cytosol)
   Genes: 1314884_._3_._peg_._852

60. rxn03185 (rxn03185_c), EC 2.4.99.8
   CMP-N-acetylneuraminate + GD1a <=> CMP + H+ + GT1b  (cytosol)
   Genes: 1314884_._3_._peg_._1272

61. rxn06759 (rxn06759_c), EC 2.4.99.8
   CMP-N-acetylneuraminate + GM1 <=> CMP + H+ + GD1b  (cytosol)
   Genes: 1314884_._3_._peg_._1272

62. ATP:nucleoside-phosphate phosphotransferase (rxn05814_c), EC 2.7.4.4
   ATP + Nucleoside phosphate <=> ADP + NDP  (cytosol)
   Genes: 1314884_._3_._peg_._1268

63. L-Serine hydro-lyase (adding homocysteine) (rxn00953_c), EC 4.2.1.22
   L-Serine + Homocysteine <=> H2O + Cystathionine  (cytosol)
   Genes: 1314884_._3_._peg_._1044 or 1314884_._3_._peg_._1044

64. CDP-diacylglycerol synthetase (n-C14:1) (rxn08308_c), EC 2.7.7.41
   CTP + 1,2-ditetradec-7-enoyl-sn-glycerol 3-phosphate <=> PPi + H+ + CDP-1,2-ditetradec-7-enoylglycerol  (cytosol)
   Genes: 1314884_._3_._peg_._1212

65. Phosphatidylglycerol synthase (n-C14:1) (rxn09110_c), EC 2.7.8.5
   Glycerol-3-phosphate + CDP-1,2-ditetradec-7-enoylglycerol <=> CMP + Phosphatidylglycerophosphate ditetradec-7-enoyl  (cytosol)
   Genes: 1314884_._3_._peg_._640

66. O3-acetyl-L-serine:thiosulfate 2-amino-2-carboxyethyltransferase (reducing, L-cysteine-forming) (rxn05733_c), EC 2.5.1.47, 2.5.1.49
   H2S2O3 + O-Acetyl-L-serine + trdrd => Acetate + H+ + Sulfite + L-Cysteine + trdox  (cytosol)
   Genes: 1314884_._3_._peg_._1186

67. citrate oxaloacetate-lyase (forming acetate from the pro-S carboxymethyl group of citrate) (rxn00265_c), EC 4.1.3.6
   Citrate <=> Acetate + Oxaloacetate  (cytosol)
   Genes: 1314884_._3_._peg_._881 or 1314884_._3_._peg_._882 or 1314884_._3_._peg_._880

68. Glycerophosphodiester phosphodiesterase (Glycerophosphoglycerol) (rxn08669_c), EC 3.1.4.46
   H2O + Glycerophosphoglycerol <=> H+ + Glycerol-3-phosphate + Glycerol  (cytosol)
   Genes: 1314884_._3_._peg_._418 or 1314884_._3_._peg_._482 or 1314884_._3_._peg_._97

69. isopentadecanoyl-CDPdiacylglycerol:sn-glycerol-3-phosphate 3-phosphatidyltransferase (rxn10262_c), EC 2.7.8.5
   Glycerol-3-phosphate + CDP-1,2-diisopentadecanoylglycerol <=> CMP + Diisopentadecanoylphosphatidylglycerophosphate  (cytosol)
   Genes: 1314884_._3_._peg_._640

70. anteisopentadecanoyl-CDPdiacylglycerol:sn-glycerol-3-phosphate 3-phosphatidyltransferase (rxn10263_c), EC 2.7.8.5
   Glycerol-3-phosphate + CDP-1,2-dianteisopentadecanoylglycerol <=> CMP + Dianteisopentadecanoylphosphatidylglycerophosphate  (cytosol)
   Genes: 1314884_._3_._peg_._640

71. Phosphatidylglycerol synthase (n-C16:0) (rxn09111_c), EC 2.7.8.5
   Glycerol-3-phosphate + CDP-1,2-dihexadecanoylglycerol <=> CMP + Phosphatidylglycerophosphate dihexadecanoyl  (cytosol)
   Genes: 1314884_._3_._peg_._640

72. Phosphatidylglycerol synthase (n-C18:1) (rxn09114_c), EC 2.7.8.5
   Glycerol-3-phosphate + CDP-1,2-dioctadec-11-enoylglycerol <=> CMP + Phosphatidylglycerophosphate dioctadec-11-enoyl  (cytosol)
   Genes: 1314884_._3_._peg_._640

73. Phosphatidylglycerol synthase (n-C18:0) (rxn09113_c), EC 2.7.8.5
   Glycerol-3-phosphate + CDP-1,2-dioctadecanoylglycerol <=> CMP + Phosphatidylglycerophosphate dioctadecanoyl  (cytosol)
   Genes: 1314884_._3_._peg_._640

74. anteisoheptadecanoyl-CDPdiacylglycerol:sn-glycerol-3-phosphate 3-phosphatidyltransferase (rxn10260_c), EC 2.7.8.5
   Glycerol-3-phosphate + CDP-1,2-dianteisoheptadecanoylglycerol <=> CMP + Dianteisoheptadecanoylphosphatidylglycerophosphate  (cytosol)
   Genes: 1314884_._3_._peg_._640

75. anteisoheptadecanoyl-Phosphatidylglycerophosphate phosphohydrolase (rxn10266_c), EC 3.1.3.27
   H2O + Dianteisoheptadecanoylphosphatidylglycerophosphate => Phosphate + H+ + Dianteisoheptadecanoylphosphatidylglycerol  (cytosol)

76. anteisoheptadecanoyl-cardiolipin synthase (rxn10338_c)
   2 Dianteisoheptadecanoylphosphatidylglycerol => Glycerol + Anteisoheptadecanoylcardiolipin (B. subtilis)  (cytosol)

77. Phosphatidylglycerol synthase (n-C14:0) (rxn09109_c), EC 2.7.8.5
   Glycerol-3-phosphate + CDP-1,2-ditetradecanoylglycerol <=> CMP + Phosphatidylglycerophosphate ditetradecanoyl  (cytosol)
   Genes: 1314884_._3_._peg_._640

78. isoheptadecanoyl-CDPdiacylglycerol:sn-glycerol-3-phosphate 3-phosphatidyltransferase (rxn10259_c), EC 2.7.8.5
   Glycerol-3-phosphate + CDP-1,2-diisoheptadecanoylglycerol <=> CMP + Diisoheptadecanoylphosphatidylglycerophosphate  (cytosol)
   Genes: 1314884_._3_._peg_._640

79. isoheptadecanoyl-Phosphatidylglycerophosphate phosphohydrolase (rxn10265_c), EC 3.1.3.27
   H2O + Diisoheptadecanoylphosphatidylglycerophosphate => Phosphate + H+ + Diisoheptadecanoylphosphatidylglycerol  (cytosol)

80. isoheptadecanoyl-cardiolipin synthase (rxn10337_c)
   2 Diisoheptadecanoylphosphatidylglycerol => Glycerol + Isoheptadecanoylcardiolipin (B. subtilis)  (cytosol)

81. isotetradecanoyl-CDPdiacylglycerol:sn-glycerol-3-phosphate 3-phosphatidyltransferase (rxn10261_c), EC 2.7.8.5
   Glycerol-3-phosphate + CDP-1,2-diisotetradecanoylglycerol <=> CMP + Diisotetradecanoylphosphatidylglycerophosphate  (cytosol)
   Genes: 1314884_._3_._peg_._640

82. Phosphatidylglycerol synthase (n-C12:0) (rxn09108_c), EC 2.7.8.5
   Glycerol-3-phosphate + CDP-1,2-didodecanoylglycerol <=> CMP + Phosphatidylglycerophosphate didodecanoyl  (cytosol)
   Genes: 1314884_._3_._peg_._640

83. Phosphatidylglycerol synthase (n-C16:1) (rxn09112_c), EC 2.7.8.5
   Glycerol-3-phosphate + CDP-1,2-dihexadec-9-enoylglycerol <=> CMP + Phosphatidylglycerophosphate dihexadec-9-enoyl  (cytosol)
   Genes: 1314884_._3_._peg_._640

84. Lysophospholipase L2 (2-acylglycerophosphotidate, n-C18:0) (rxn08822_c), EC 3.1.1.5
   2 H+ + Glycerol-3-phosphate + ocdca => H2O + 2-octadecanoyl-sn-glycerol 3-phosphate  (cytosol)

85. Phospholipase A1 (phosphatidate, n-C18:0) (periplasm) (rxn09128_c), EC 3.1.1.32
   H+ + ocdca + 2-octadecanoyl-sn-glycerol 3-phosphate => H2O + 1,2-dioctadecanoyl-sn-glycerol 3-phosphate  (cytosol)

86. CDP-diacylglycerol synthetase (n-C18:0) (rxn08311_c), EC 2.7.7.41
   CTP + 1,2-dioctadecanoyl-sn-glycerol 3-phosphate <=> PPi + H+ + CDP-1,2-dioctadecanoylglycerol  (cytosol)
   Genes: 1314884_._3_._peg_._1212

87. Phosphatidate phosphatase (n-C18:0) (rxn09067_c), EC 3.1.3.4
   H2O + 1,2-dioctadecanoyl-sn-glycerol 3-phosphate => Phosphate + H+ + 1,2-Diacyl-sn-glycerol dioctadecanoyl  (cytosol)

88. stearoyl-UDP-glucosyltransferase (monoglucosyl) (rxn10282_c)
   UDP-glucose + 1,2-Diacyl-sn-glycerol dioctadecanoyl => UDP + Monoglucosyl-1,2 distearoylglycerol  (cytosol)

89. stearoyl-UDP-glucosyltransferase (diglucosyl) (rxn10273_c)
   UDP-glucose + Monoglucosyl-1,2 distearoylglycerol => UDP + Diglucosyl-1,2 distearoylglycerol  (cytosol)

90. stearoyl-lipoteichoic acid synthesis (n=24), linked, unsubstituted (rxn10291_c), EC 2.7.8.12
   24 CDPglycerol + Diglucosyl-1,2 distearoylglycerol <=> 24 CMP + 24 H+ + Stearoyllipoteichoic acid (n=24), linked, unsubstituted  (cytosol)
   Genes: 1314884_._3_._peg_._504

91. stearoyl-lipoteichoic acid synthesis (n=24), linked, glucose substituted (rxn10300_c), EC 2.4.1.52
   24 UDP-glucose + Stearoyllipoteichoic acid (n=24), linked, unsubstituted <=> 24 UDP + Stearoyllipoteichoic acid (n=24), linked, glucose substituted  (cytosol)
   Genes: 1314884_._3_._peg_._500

92. stearoyl-lipoteichoic acid synthesis (n=24), unlinked, D-alanine substituted (rxn10318_c)
   24 ATP + 24 D-Alanine + Stearoyllipoteichoic acid (n=24), linked, unsubstituted => 24 PPi + 24 AMP + 48 H+ + Stearoyllipoteichoic acid (n=24), linked, D-alanine substituted  (cytosol)
   Genes: 1314884_._3_._peg_._1848

93. stearoyl-lipoteichoic acid synthesis (n=24), linked, N-acetylglucosamine substituted (rxn10309_c), EC 2.7.8.-
   24 UDP-N-acetylglucosamine + Stearoyllipoteichoic acid (n=24), linked, unsubstituted => 24 UDP + Stearoyllipoteichoic acid (n=24), linked, N-acetyl-D-glucosamine  (cytosol)

94. isoheptadecanoyl-glycerol-3-phosphate O-acyltransferase (rxn10205_c), EC 2.3.1.15
   Glycerol-3-phosphate + fa11coa => CoA + 1-isoheptadecanoyl-sn-glycerol 3-phosphate  (cytosol)

95. isoheptadecanoyl-1-acylglycerol-3-phosphate O-acyltransferase (rxn10214_c), EC 2.3.1.51
   fa11coa + 1-isoheptadecanoyl-sn-glycerol 3-phosphate => CoA + H+ + 1,2-diisoheptadecanoyl-sn-glycerol 3-phosphate  (cytosol)

96. isoheptadecanoyl-phosphatidate cytidylyltransferase (rxn10220_c), EC 2.7.7.41
   CTP + 1,2-diisoheptadecanoyl-sn-glycerol 3-phosphate <=> PPi + H+ + CDP-1,2-diisoheptadecanoylglycerol  (cytosol)
   Genes: 1314884_._3_._peg_._1212

97. isoheptadecanoyl-CDPdiacylglycerol-serine O-phosphatidyltransferase (rxn10226_c), EC 2.7.8.8
   L-Serine + CDP-1,2-diisoheptadecanoylglycerol => CMP + 2 H+ + Diisoheptadecanoylphosphatidylserine  (cytosol)

98. isoheptadecanoyl-phosphatidylserine decarboxylase (rxn10232_c), EC 4.1.1.65
   2 H+ + Diisoheptadecanoylphosphatidylserine => CO2 + Diisoheptadecanoylphosphatidylethanolamine  (cytosol)

99. isoheptadecanoyl-phosphatidic acid phosphatase (rxn10238_c), EC 3.1.3.4
   H2O + 1,2-diisoheptadecanoyl-sn-glycerol 3-phosphate => Phosphate + H+ + 1,2-Diisoheptadecanoyl-sn-glycerol  (cytosol)

100. isoheptadecanoyl-UDP-glucosyltransferase (monoglucosyl) (rxn10283_c)
   UDP-glucose + 1,2-Diisoheptadecanoyl-sn-glycerol => UDP + Monoglucosyl-1,2 diisoheptadecanoylglycerol  (cytosol)

101. isoheptadecanoyl-UDP-glucosyltransferase (diglucosyl) (rxn10274_c)
   UDP-glucose + Monoglucosyl-1,2 diisoheptadecanoylglycerol => UDP + Diglucosyl-1,2 diisoheptadecanoylglycerol  (cytosol)

102. isoheptadecanoyl-lipoteichoic acid synthesis (n=24), linked, unsubstituted (rxn10292_c), EC 2.7.8.12
   24 CDPglycerol + Diglucosyl-1,2 diisoheptadecanoylglycerol <=> 24 CMP + 24 H+ + Isoheptadecanoyllipoteichoic acid (n=24), linked, unsubstituted  (cytosol)
   Genes: 1314884_._3_._peg_._504

103. isoheptadecanoyl-lipoteichoic acid synthesis (n=24), linked, glucose substituted (rxn10301_c), EC 2.4.1.52
   24 UDP-glucose + Isoheptadecanoyllipoteichoic acid (n=24), linked, unsubstituted <=> 24 UDP + Isoheptadecanoyllipoteichoic acid (n=24), linked, glucose substituted  (cytosol)
   Genes: 1314884_._3_._peg_._500

104. isoheptadecanoyl-lipoteichoic acid synthesis (n=24), unlinked, D-alanine substituted (rxn10319_c)
   24 ATP + 24 D-Alanine + Isoheptadecanoyllipoteichoic acid (n=24), linked, unsubstituted => 24 PPi + 24 AMP + 48 H+ + Isoheptadecanoyllipoteichoic acid (n=24), linked, D-alanine substituted  (cytosol)
   Genes: 1314884_._3_._peg_._1848

105. isoheptadecanoyl-lipoteichoic acid synthesis (n=24), linked, N-acetylglucosamine substituted (rxn10310_c), EC 2.7.8.-
   24 UDP-N-acetylglucosamine + Isoheptadecanoyllipoteichoic acid (n=24), linked, unsubstituted => 24 UDP + Isoheptadecanoyllipoteichoic acid (n=24), linked, N-acetyl-D-glucosamine  (cytosol)

106. anteisoheptadecanoyl-glycerol-3-phosphate O-acyltransferase (rxn10206_c), EC 2.3.1.15
   Glycerol-3-phosphate + fa12coa => CoA + 1-anteisoheptadecanoyl-sn-glycerol 3-phosphate  (cytosol)

107. anteisoheptadecanoyl-1-acylglycerol-3-phosphate O-acyltransferase (rxn10215_c), EC 2.3.1.51
   fa12coa + 1-anteisoheptadecanoyl-sn-glycerol 3-phosphate => CoA + H+ + 1,2-dianteisoheptadecanoyl-sn-glycerol 3-phosphate  (cytosol)

108. anteisoheptadecanoyl-phosphatidate cytidylyltransferase (rxn10221_c), EC 2.7.7.41
   CTP + 1,2-dianteisoheptadecanoyl-sn-glycerol 3-phosphate <=> PPi + H+ + CDP-1,2-dianteisoheptadecanoylglycerol  (cytosol)
   Genes: 1314884_._3_._peg_._1212

109. anteisoheptadecanoyl-CDPdiacylglycerol-serine O-phosphatidyltransferase (rxn10227_c), EC 2.7.8.8
   L-Serine + CDP-1,2-dianteisoheptadecanoylglycerol => CMP + 2 H+ + Dianteisoheptadecanoylphosphatidylserine  (cytosol)

110. anteisoheptadecanoyl-phosphatidylserine decarboxylase (rxn10233_c), EC 4.1.1.65
   2 H+ + Dianteisoheptadecanoylphosphatidylserine => CO2 + Dianteisoheptadecanoylphosphatidylethanolamine  (cytosol)

111. anteisoheptadecanoyl-phosphatidic acid phosphatase (rxn10239_c), EC 3.1.3.4
   H2O + 1,2-dianteisoheptadecanoyl-sn-glycerol 3-phosphate => Phosphate + H+ + 1,2-Dianteisoheptadecanoyl-sn-glycerol  (cytosol)

112. anteisoheptadecanoyl-UDP-glucosyltransferase (monoglucosyl) (rxn10284_c)
   UDP-glucose + 1,2-Dianteisoheptadecanoyl-sn-glycerol => UDP + Monoglucosyl-1,2 dianteisoheptadecanoylglycerol  (cytosol)

113. anteisoheptadecanoyl-UDP-glucosyltransferase (diglucosyl) (rxn10275_c)
   UDP-glucose + Monoglucosyl-1,2 dianteisoheptadecanoylglycerol => UDP + Diglucosyl-1,2 dianteisoheptadecanoylglycerol  (cytosol)

114. anteisoheptadecanoyl-lipoteichoic acid synthesis (n=24), linked, unsubstituted (rxn10293_c), EC 2.7.8.12
   24 CDPglycerol + Diglucosyl-1,2 dianteisoheptadecanoylglycerol <=> 24 CMP + 24 H+ + Anteisoheptadecanoyllipoteichoic acid (n=24), linked, unsubstituted  (cytosol)
   Genes: 1314884_._3_._peg_._504

115. anteisoheptadecanoyl-lipoteichoic acid synthesis (n=24), linked, glucose substituted (rxn10302_c), EC 2.4.1.52
   24 UDP-glucose + Anteisoheptadecanoyllipoteichoic acid (n=24), linked, unsubstituted <=> 24 UDP + Anteisoheptadecanoyllipoteichoic acid (n=24), linked, glucose substituted  (cytosol)
   Genes: 1314884_._3_._peg_._500

116. anteisoheptadecanoyl-lipoteichoic acid synthesis (n=24), unlinked, D-alanine substituted (rxn10320_c)
   24 ATP + 24 D-Alanine + Anteisoheptadecanoyllipoteichoic acid (n=24), linked, unsubstituted => 24 PPi + 24 AMP + 48 H+ + Anteisoheptadecanoyllipoteichoic acid (n=24), linked, D-alanine substituted  (cytosol)
   Genes: 1314884_._3_._peg_._1848

117. anteisoheptadecanoyl-lipoteichoic acid synthesis (n=24), linked, N-acetylglucosamine substituted (rxn10311_c), EC 2.7.8.-
   24 UDP-N-acetylglucosamine + Anteisoheptadecanoyllipoteichoic acid (n=24), linked, unsubstituted => 24 UDP + Anteisoheptadecanoyllipoteichoic acid (n=24), linked, N-acetyl-D-glucosamine  (cytosol)

118. NADH dehydrogenase (menaquinone-8 & 0 protons) (rxn08971_c), EC 1.6.5.3
   NADH + H+ + Menaquinone 8 => NAD + Menaquinol 8  (cytosol)
   Genes: 1314884_._3_._peg_._1552 or 1314884_._3_._peg_._1553

119. quinone reductase (rxn08976_c), EC 1.6.5.2, 1.6.5.3
   NADH + H+ + 2-Demethylmenaquinone 8 => NAD + 2-Demethylmenaquinol 8  (cytosol)
   Genes: 1314884_._3_._peg_._1552 or 1314884_._3_._peg_._1553

120. rxn02687 (rxn02687_c), EC 1.1.1.379, 1.2.1.-
   NAD + (R)-Mandelate <=> NADH + H+ + Benzoylformate  (cytosol)
   Genes: 1314884_._3_._peg_._826

121. 2-Aryl-2-methylmalonate carboxy-lyase (rxn03509_c), EC 4.1.1.76
   H+ + 2-Aryl-2-methylmalonate <=> CO2 + 2-Arylpropionate  (cytosol)
   Genes: 1314884_._3_._peg_._382

122. ATP:sedoheptulose 1-phosphotransferase (rxn02703_c), EC 2.7.1.3
   ATP + Volemulose <=> ADP + Sedoheptulose 1-phosphate  (cytosol)
   Genes: 1314884_._3_._peg_._1607

123. reduced-riboflavin:NAD+ oxidoreductase (rxn08521_c), EC 1.5.1.30, 1.5.1.41
   NADH + 2 H+ + Riboflavin <=> NAD + Reduced riboflavin  (cytosol)
   Genes: 1314884_._3_._peg_._1275